Pentose phosphate pathway in Haemophilus influenzae (strain 10810)
Subsystem of Path2Models BMID000000141564, a genome-scale metabolic model of Haemophilus influenzae (strain 10810). It holds 21 reactions and 33 genes.
The model assigns no subsystems; reactions are grouped by the KEGG pathway of their KEGG reaction, so a group may be only a fragment of its pathway. Arrows are two-way because the pipeline did not curate directions.

reaction | equation | compartment | EC | gene rule | PMID
D-fructose-1,6-bisphosphate D-glyceraldehyde-3-phosphate-lyase (glycerone-phosphate-forming) | D-fructofuranose 1,6-bisphosphate(4-) <-> D-glyceraldehyde 3-phosphate + glycerone phosphate | intracellular | 4.1.2.13 | HIB_06480 or MetaCyc_GHI0_674_MONOMER | -
2-deoxy-D-ribose-5-phosphate acetaldehyde-lyase (D-glyceraldehyde-3-phosphate-forming) | D-glyceraldehyde 3-phosphate + acetaldehyde <-> 2-deoxy-D-ribofuranose 5-phosphate(2-) | intracellular | 4.1.2.4 | HIB_12750 or MetaCyc_GHI0_1327_MONOMER | -
R02750 | H(+) + 2-deoxy-D-ribofuranose 5-phosphate(2-) + ADP <-> ATP + Deoxyribose | intracellular | 2.7.1.15 | HIB_06310 | -
2-deoxy-D-ribose 1-phosphate 1,5-phosphomutase | 2-deoxy-alpha-D-ribose 1-phosphate(2-) <-> 2-deoxy-D-ribofuranose 5-phosphate(2-) | intracellular | 5.4.2.7 | MetaCyc_GHI0_923_MONOMER | -
Sedoheptulose-7-phosphate:D-glyceraldehyde-3-phosphate glycolaldehyde transferase | sedoheptulose 7-phosphate(2-) + D-glyceraldehyde 3-phosphate <-> D-xylulose 5-phosphate(2-) + D-ribose 5-phosphate | intracellular | 2.2.1.1 | HIB_11930 or MetaCyc_GHI0_1245_MONOMER | -
ATP:D-ribose-5-phosphate diphosphotransferase | H(+) + AMP + 5-phosphoribosyl diphosphate <-> ATP + D-ribose 5-phosphate | intracellular | 2.7.6.1 | HIB_17890 or MetaCyc_GHI0_1843_MONOMER | -
ATP:D-ribose 5-phosphotransferase | H(+) + ADP + D-ribose 5-phosphate <-> ATP + beta-D-ribose | intracellular | 2.7.1.15 | HIB_06310 | -
D-ribose-5-phosphate aldose-ketose-isomerase | D-ribulose 5-phosphate(2-) <-> D-ribose 5-phosphate | intracellular | 5.3.1.20, 5.3.1.6 | HIB_05940 or MetaCyc_GHI0_620_MONOMER | -
D-Ribulose-5-phosphate 3-epimerase | D-xylulose 5-phosphate(2-) <-> D-ribulose 5-phosphate(2-) | intracellular | 5.1.3.1 | HIB_06910 or MetaCyc_GHI0_717_MONOMER | -
6-phospho-D-gluconate:NADP+ 2-oxidoreductase (decarboxylating) | CO(2) + D-ribulose 5-phosphate(2-) + NADPH <-> 6-phosphonatooxy-D-gluconate + NADP(+) | intracellular | 1.1.1.-, 1.1.1.44 | HIB_06790 or MetaCyc_GHI0_705_MONOMER | -
6-Phospho-D-glucono-1,5-lactone lactonohydrolase | H2O + 6-O-phosphono-D-glucono-1,5-lactone <-> H(+) + 6-phosphonatooxy-D-gluconate | intracellular | 3.1.1.31 | HIB_06820 or MetaCyc_GHI0_708_MONOMER | -
D-glucose-6-phosphate:NADP+ 1-oxidoreductase | H(+) + 6-O-phosphono-D-glucono-1,5-lactone + NADPH <-> NADP(+) + beta-D-glucose 6-phosphate(2-) | intracellular | 1.1.1.49 | HIB_06830 or MetaCyc_GHI0_709_MONOMER | -
alpha-D-Glucose 6-phosphate ketol-isomerase | alpha-D-glucose 6-phosphate(2-) <-> beta-D-glucose 6-phosphate(2-) | intracellular | 5.1.3.15, 5.3.1.9 | HIB_17610 or HIB_14820 | -
D-glyceraldehyde 3-phosphate:NADP+ oxidoreductase | H2O + NADP(+) + D-glyceraldehyde 3-phosphate <-> 2 H(+) + 3-phospho-D-glycerate + NADPH | intracellular | 1.2.1.9 | MetaCyc_GHI0_1_MONOMER | -
D-Fructose 6-phosphate:D-glyceraldehyde-3-phosphate glycolaldehyde transferase | D-xylulose 5-phosphate(2-) + D-erythrose 4-phosphate(2-) <-> D-glyceraldehyde 3-phosphate + beta-D-fructofuranose 6-phosphate(2-) | intracellular | 2.2.1.1 | HIB_11930 or MetaCyc_GHI0_1245_MONOMER | -
sedoheptulose-7-phosphate:D-glyceraldehyde-3-phosphate glyceronetransferase | D-erythrose 4-phosphate(2-) + beta-D-fructofuranose 6-phosphate(2-) <-> sedoheptulose 7-phosphate(2-) + D-glyceraldehyde 3-phosphate | intracellular | 2.2.1.2 | HIB_12840 or MetaCyc_GHI0_1336_MONOMER | -
ATP:D-fructose-6-phosphate 1-phosphotransferase | H(+) + D-fructofuranose 1,6-bisphosphate(4-) + ADP <-> ATP + beta-D-fructofuranose 6-phosphate(2-) | intracellular | 2.7.1.11 | HIB_11210 or HIB_07970 or HIB_18240 or MetaCyc_GHI0_1173_MONOMER | -
D-Fructose-1,6-bisphosphate 1-phosphohydrolase | H2O + D-fructofuranose 1,6-bisphosphate(4-) <-> beta-D-fructofuranose 6-phosphate(2-) + phosphate | intracellular | 3.1.3.11 | HIB_07970 or HIB_18240 or HIB_11210 or MetaCyc_GHI0_841_MONOMER or MetaCyc_GHI0_1882_MONOMER | -
alpha-D-Glucose 6-phosphate ketol-isomerase | beta-D-fructofuranose 6-phosphate(2-) <-> alpha-D-glucose 6-phosphate(2-) | intracellular | 5.3.1.9 | HIB_17610 or MetaCyc_GHI0_1815_MONOMER | -
ADP:D-fructose-6-phosphate 1-phosphotransferase | H(+) + AMP + D-fructofuranose 1,6-bisphosphate(4-) <-> ADP + beta-D-fructofuranose 6-phosphate(2-) | intracellular | 2.7.1.146 | HIB_07970 or HIB_11210 or HIB_18240 | -
ATP:(R)-glycerate 2-phosphotransferase | H(+) + 2-phospho-D-glycerate + ADP <-> D-glycerate + ATP | intracellular | 2.7.1.165, 2.7.1.31 | MetaCyc_GHI0_153_MONOMER | -

Genes: HIB_06480, MetaCyc_GHI0_674_MONOMER, HIB_11210, HIB_07970, HIB_18240, MetaCyc_GHI0_1173_MONOMER, MetaCyc_GHI0_841_MONOMER, MetaCyc_GHI0_1882_MONOMER, HIB_17610, MetaCyc_GHI0_1815_MONOMER, HIB_14820, HIB_06310, HIB_12750, MetaCyc_GHI0_1327_MONOMER, HIB_17890, MetaCyc_GHI0_1843_MONOMER, HIB_11930, MetaCyc_GHI0_1245_MONOMER, HIB_05940, MetaCyc_GHI0_620_MONOMER, HIB_06910, MetaCyc_GHI0_717_MONOMER, HIB_06790, MetaCyc_GHI0_705_MONOMER, HIB_06820, MetaCyc_GHI0_708_MONOMER, HIB_06830, MetaCyc_GHI0_709_MONOMER, HIB_12840, MetaCyc_GHI0_1336_MONOMER, MetaCyc_GHI0_153_MONOMER, MetaCyc_GHI0_1_MONOMER, MetaCyc_GHI0_923_MONOMER